Cardiolipin Biosynthesis CL(16:1(9Z)/20:4(5Z,8Z,11Z,14Z)/20:4(5Z,8Z,11Z,14Z)/20:4(5Z,8Z,11Z,14Z)) (SMP0077990, PW079006)

Organism: Bos taurus
Category: Metabolic

Summary
Cardiolipin (CL) is an important component of the inner mitochondrial membrane where it constitutes about 20% of the total lipid composition. It is essential for the optimal function of numerous enzymes that are involved in mitochondrial energy metabolism. (Wikipedia) Cardiolipin biosynthesis occurs mainly in the mitochondria, but there also exists an alternative synthesis route for CDP-diacylglycerol that takes place in the endoplasmic reticulum. This second route may supplement this pathway. All membrane-localized enzymes are coloured dark green in the image. First, dihydroxyacetone phosphate (or glycerone phosphate) from glycolysis is used by the cytosolic enzyme glycerol-3-phosphate dehydrogenase [NAD(+)] to synthesize sn-glycerol 3-phosphate. Second, the mitochondrial outer membrane enzyme glycerol-3-phosphate acyltransferase esterifies an acyl-group to the sn-1 position of sn-glycerol 3-phosphate to form 1-acyl-sn-glycerol 3-phosphate (lysophosphatidic acid or LPA). Third, the enzyme 1-acyl-sn-glycerol-3-phosphate acyltransferase converts LPA into phosphatidic acid (PA or 1,2-diacyl-sn-glycerol 3-phosphate) by esterifying an acyl-group to the sn-2 position of the glycerol backbone. PA is then transferred to the inner mitochondrial membrane to continue cardiolipin synthesis. Fourth, magnesium-dependent phosphatidate cytidylyltransferase catalyzes the conversion of PA into CDP-diacylglycerol. Fifth, CDP-diacylglycerol--glycerol-3-phosphate 3-phosphatidyltransferase synthesizes phosphatidylglycerophosphate (PGP). Sixth, phosphatidylglycerophosphatase and protein-tyrosine phosphatase dephosphorylates PGP to form phosphatidylglycerol (PG). Last, cardiolipin synthase catalyzes the synthesis of cardiolipin by transferring a phosphatidyl group from a second CDP-diacylglycerol to PG. It requires a divalent metal cation cofactor.

Reactions
1. NADH + Dihydroxyacetone phosphate + Hydrogen Ion => NAD + Glycerol 3-phosphate; enzyme: Glycerol-3-phosphate dehydrogenase [NAD(+)], cytoplasmic (GPD1)
2. Palmitoleyl-CoA + Glycerol 3-phosphate => Coenzyme A + LPA(16:1(9Z)/0:0); enzyme: Dihydroxyacetone phosphate acyltransferase (GNPAT)
3. LPA(16:1(9Z)/0:0) + Arachidonyl-CoA => Coenzyme A + PA(16:1(9Z)/20:4(5Z,8Z,11Z,14Z)); enzyme: 1-acyl-sn-glycerol-3-phosphate acyltransferase delta (AGPAT4)
4. Transport: PA(16:1(9Z)/20:4(5Z,8Z,11Z,14Z)) [Mitochondrial Outer Membrane] => PA(16:1(9Z)/20:4(5Z,8Z,11Z,14Z)) [Mitochondrial Inner Membrane]
5. Cytidine triphosphate + PA(16:1(9Z)/20:4(5Z,8Z,11Z,14Z)) => Pyrophosphate + CDP-DG(16:1(9Z)/20:4(5Z,8Z,11Z,14Z)); enzyme: Phosphatidate cytidylyltransferase 2 (CDS2); EC 2.7.7.41
6. CDP-DG(16:1(9Z)/20:4(5Z,8Z,11Z,14Z)) + Glycerol 3-phosphate => Cytidine monophosphate + PGP(16:1(9Z)/20:4(5Z,8Z,11Z,14Z)); enzyme: CDP-diacylglycerol--glycerol-3-phosphate 3-phosphatidyltransferase, mitochondrial (PGS1); EC 2.7.8.5
7. Water + PGP(16:1(9Z)/20:4(5Z,8Z,11Z,14Z)) => Phosphate + PG(16:1(9Z)/20:4(5Z,8Z,11Z,14Z)); enzyme: Protein tyrosine phosphatase, mitochondrial 1 (PTPMT1)
8. CDP-DG(20:4(5Z,8Z,11Z,14Z)/20:4(5Z,8Z,11Z,14Z)) + PG(16:1(9Z)/20:4(5Z,8Z,11Z,14Z)) => Cytidine monophosphate + CL(16:1(9Z)/20:4(5Z,8Z,11Z,14Z)/20:4(5Z,8Z,11Z,14Z)/20:4(5Z,8Z,11Z,14Z)); enzyme: CRLS1 protein (CRLS1)

Linked pathways
Glycolysis via Dihydroxyacetone phosphate

Proteins
Glycerol-3-phosphate dehydrogenase [NAD(+)], cytoplasmic (GPD1, Q5EA88); Phosphatidate cytidylyltransferase 2 (CDS2, A0JNC1); Dihydroxyacetone phosphate acyltransferase (GNPAT, A4IF87); CDP-diacylglycerol--glycerol-3-phosphate 3-phosphatidyltransferase, mitochondrial (PGS1, Q2KJ28); CRLS1 protein (CRLS1, A5PJS7); Protein tyrosine phosphatase, mitochondrial 1 (PTPMT1, Q2NKZ7); 1-acyl-sn-glycerol-3-phosphate acyltransferase delta (AGPAT4, Q5E9R2)

Metabolites
Arachidonyl-CoA; CDP-DG(16:1(9Z)/20:4(5Z,8Z,11Z,14Z)); CDP-DG(20:4(5Z,8Z,11Z,14Z)/20:4(5Z,8Z,11Z,14Z)); CL(16:1(9Z)/20:4(5Z,8Z,11Z,14Z)/20:4(5Z,8Z,11Z,14Z)/20:4(5Z,8Z,11Z,14Z)); Coenzyme A; Cytidine monophosphate; Cytidine triphosphate; Dihydroxyacetone phosphate; Glycerol 3-phosphate; Hydrogen Ion; LPA(16:1(9Z)/0:0); NAD; NADH; PA(16:1(9Z)/20:4(5Z,8Z,11Z,14Z)); PG(16:1(9Z)/20:4(5Z,8Z,11Z,14Z)); PGP(16:1(9Z)/20:4(5Z,8Z,11Z,14Z)); Palmitoleyl-CoA; Phosphate; Pyrophosphate; Water